Pathway: Nitrogen cycle - Cyclonatronum proteinivorum
KEGG pathway cprv01310
Organism: Cyclonatronum proteinivorum (Prokaryotes > Bacteria > Balneolota > Cyclonatronum)
Projected from a reference pathway through KEGG orthologs, so not all of it need apply to this organism.
Class: Pathway map

This map is essentially the same as map00910 Nitrogen metabolism, but an emphasis here is how chemical compounds are transformed as a biogeochemical cycle and how different microorganisms are involved in specific transformation processes represented by KEGG module M numbers. They include: nitrogen fixation of converting atmospheric nitrogen to ammonia by diazotrophs, such as Rhizobium and Klebsiella, nitrification or oxidation of ammonia to nitrite and nitrate by denitrifying bacteria, such as Nitrosospira, denitrification or reduction of nitrate ultimately to molecular nitrogen by denitrifying bacteria, such as Pseudomonas, dissimilatory nitrate reduction from nitrate to ammonia by many bacteria including Enterobacteria, and annamox or anaerobic ammonium oxidation for conversion of nitrite and ammonium ion directly to molecular nitrogen by certain Planctomycetota. In the nitrogen cycle, eukaryotes are involved only in the energy-consuming assimilatory nitrate reduction. More details of organism groups responsible for each transformation step can be viewed from Taxonomy mapping.

## Reactions
* Nitrite => Ammonia. Ammonia + 2 H2O + 6 Ferricytochrome c <=> Nitrite + 6 Ferrocytochrome c + 6 H+ (R05712, EC 1.7.2.2). Catalysed by nitrite reductase (cytochrome c-552): CYPRO_0785; cytochrome c nitrite reductase small subunit: CYPRO_0784.
